Metabolic pathways - Novosphingobium humi (part 7 of 9)
KEGG pathway nhum01100
Organism: Novosphingobium humi (Prokaryotes > Bacteria > Alphaproteobacteria > Novosphingobium)
Projected from a reference pathway through KEGG orthologs, so not all of it need apply to this organism.
Only part of this genome's gene assignments is listed here.

## Further reactions
  Acetyl adenylate <=> Acetyl-CoA. Acetyl adenylate + CoA <=> AMP + Acetyl-CoA (R00236, EC 6.2.1.1). Catalysed by acetyl-CoA synthetase: acs.
  Acetaldehyde <=> Acetate. Acetaldehyde + NAD+ + H2O <=> Acetate + NADH + H+ (R00710, EC 1.2.1.3). Catalysed by aldehyde dehydrogenase (NAD+): PQ457_02280, PQ457_04840, PQ457_06255, PQ457_09360, PQ457_13870, PQ457_17145, PQ457_17905.
  Acetaldehyde <=> Acetate. Acetaldehyde + NADP+ + H2O <=> Acetate + NADPH + H+ (R00711, EC 1.2.1.-). Catalysed by aldehyde dehydrogenase: PQ457_00950.
  Pyruvate <=> (R)-Lactate. (R)-Lactate + NAD+ <=> Pyruvate + NADH + H+ (R00704, EC 1.1.1.28). Catalysed by D-lactate dehydrogenase (quinone): dld (PQ457_04805), dld (PQ457_18555).
  Pyruvate <=> L-Cysteine. L-Cysteine + H2O <=> Hydrogen sulfide + Pyruvate + Ammonia (R00782, EC 4.4.1.13). Catalysed by cysteine-S-conjugate beta-lyase: metC.
  L-Cystine <=> Thiocysteine. L-Cystine + H2O <=> Pyruvate + Ammonia + Thiocysteine (R02408, EC 4.4.1.13). Catalysed by cysteine-S-conjugate beta-lyase: metC.
  L-Cysteate <=> 3-Sulfopyruvate. L-Cysteate + 2-Oxoglutarate <=> 3-Sulfopyruvate + L-Glutamate (R02433, EC 2.6.1.1). Catalysed by aspartate aminotransferase: PQ457_14965.
  D-Alanine <=> D-Alanyl-D-alanine. ATP + 2 D-Alanine <=> ADP + Orthophosphate + D-Alanyl-D-alanine (R01150, EC 6.3.2.4). Catalysed by D-alanine-D-alanine ligase: PQ457_03545.
  Pyruvate <=> Mercaptopyruvate. Mercaptopyruvate + Thioredoxin <=> Hydrogen sulfide + Pyruvate + Thioredoxin disulfide (R03105, EC 2.8.1.2). Catalysed by thiosulfate/3-mercaptopyruvate sulfurtransferase: sseA (PQ457_03755).
  3-Sulfinylpyruvate <=> 3-Sulfino-L-alanine. 3-Sulfino-L-alanine + 2-Oxoglutarate <=> 3-Sulfinylpyruvate + L-Glutamate (R02619, EC 2.6.1.1). Catalysed by aspartate aminotransferase: PQ457_14965.
  L-Cysteine + [Enzyme]-cysteine <=> [Enzyme]-S-sulfanylcysteine. [Enzyme]-cysteine + L-Cysteine <=> [Enzyme]-S-sulfanylcysteine + L-Alanine (R07460, EC 2.8.1.7). Catalysed by cysteine desulfurase: PQ457_07170, PQ457_07175.
  Pyruvate <=> (R)-Lactate. (R)-Lactate + Quinone <=> Pyruvate + Hydroquinone (R11591, EC 1.1.5.12). Catalysed by D-lactate dehydrogenase (quinone): dld.
  Mercaptopyruvate <=> L-Cysteine. L-Cysteine + 2-Oxoglutarate <=> Mercaptopyruvate + Glutamate (R00896, EC 2.6.1.1). Catalysed by aspartate aminotransferase: PQ457_14965.
  Phosphoenolpyruvate <=> Pyruvate. Nucleoside triphosphate + Pyruvate <=> NDP + Phosphoenolpyruvate (R02320, EC 2.7.1.40). Catalysed by pyruvate kinase: pyk.
  Oxaloacetate <=> L-Aspartate. L-Aspartate + H2O + Oxygen <=> Oxaloacetate + Ammonia + Hydrogen peroxide (R00357, EC 1.4.3.16). Catalysed by L-aspartate oxidase: nadB.
  Oxaloacetate <=> Pyruvate. Oxaloacetate + 2 Sodium cation <=> Pyruvate + CO2 + 2 Sodium cation (R12212, EC 7.2.4.2). Catalysed by oxaloacetate decarboxylase (Na+ extruding) subunit alpha: PQ457_20815.
  2-Oxoglutarate <=> Succinyl-CoA. 2-Oxoglutarate + CoA + NAD+ <=> Succinyl-CoA + CO2 + NADH + H+ (R08549, EC 1.2.1.105). Catalysed by 2-oxoglutarate dehydrogenase E1 component: PQ457_09060; dihydrolipoyl dehydrogenase: lpdA; 2-oxoglutarate dehydrogenase E2 component (dihydrolipoamide succinyltransferase): odhB.
  D-Glutamate <=> D-Glutamine. D-Glutamine + H2O <=> D-Glutamate + Ammonia (R01579, EC 3.5.1.2). Catalysed by phosphoribosylformylglycinamidine synthase subunit PurQ / glutaminase: purQ.
  2-Hydroxy-2,4-pentadienoate <=> 2-Hydroxy-6-oxonona-2,4-diene-1,9-dioate. 2-Hydroxy-2,4-pentadienoate + Succinate <=> 2-Hydroxy-6-oxonona-2,4-diene-1,9-dioate + H2O (R02603, EC 3.7.1.14). Catalysed by 2-hydroxy-6-oxonona-2,4-dienedioate hydrolase: PQ457_20590.
  2-Methylpropanoyl-CoA <=> 2-Methylprop-2-enoyl-CoA. 2-Methylpropanoyl-CoA + Acceptor <=> 2-Methylprop-2-enoyl-CoA + Reduced acceptor (R02661, EC 1.3.8.7). Catalysed by acyl-CoA dehydrogenase: PQ457_22005.
  2-Methylprop-2-enoyl-CoA <=> (S)-3-Hydroxyisobutyryl-CoA. 2-Methylprop-2-enoyl-CoA + H2O <=> (S)-3-Hydroxyisobutyryl-CoA (R04224, EC 4.2.1.17). Catalysed by enoyl-CoA hydratase: PQ457_21780.
  (S)-3-Hydroxyisobutyrate <=> (S)-Methylmalonate semialdehyde. (S)-3-Hydroxyisobutyrate + NAD+ <=> (S)-Methylmalonate semialdehyde + NADH + H+ (R05066, EC 1.1.1.31). Catalysed by 3-hydroxyisobutyrate dehydrogenase: PQ457_02715, mmsB (PQ457_21785).
  (S)-Methylmalonate semialdehyde <=> Propanoyl-CoA. (S)-Methylmalonate semialdehyde + CoA + NAD+ <=> Propanoyl-CoA + CO2 + NADH + H+ (R00935, EC 1.2.1.27). Catalysed by malonate-semialdehyde dehydrogenase (acetylating) / methylmalonate-semialdehyde dehydrogenase: PQ457_21765.
  (S)-Methylmalonate semialdehyde <=> Methylmalonate. (S)-Methylmalonate semialdehyde + NAD+ + H2O <=> Methylmalonate + NADH + H+ (R03869, EC 1.2.1.3). Catalysed by aldehyde dehydrogenase (NAD+): PQ457_02280, PQ457_04840, PQ457_06255, PQ457_09360, PQ457_13870, PQ457_17145, PQ457_17905.
  2-Methylpropanoyl-CoA <=> [Dihydrolipoyllysine-residue (2-methylpropanoyl)transferase] S-(2-methylpropanoyl)dihydrolipoyllysine. 2-Methylpropanoyl-CoA + Enzyme N6-(dihydrolipoyl)lysine <=> CoA + [Dihydrolipoyllysine-residue (2-methylpropanoyl)transferase] S-(2-methylpropanoyl)dihydrolipoyllysine (R02662, EC 2.3.1.168). Catalysed by 2-oxoisovalerate dehydrogenase E2 component (dihydrolipoyl transacylase): PQ457_21025.
  D-Phenylalanine <=> Phenylpyruvate. D-Phenylalanine + H2O + Quinone <=> Phenylpyruvate + Ammonia + Hydroquinone (R01374, EC 1.4.5.1). Catalysed by D-amino-acid dehydrogenase: PQ457_21885.
  Phenylpyruvate <=> 2-Hydroxyphenylacetate. Phenylpyruvate + Oxygen <=> 2-Hydroxyphenylacetate + CO2 (R01372, EC 1.13.11.27). Catalysed by 4-hydroxyphenylpyruvate dioxygenase: PQ457_09660, hppD.
  2-Phenylacetamide <=> Phenylacetic acid. 2-Phenylacetamide + H2O <=> Phenylacetic acid + Ammonia (R02540, EC 3.5.1.4). Catalysed by amidase: PQ457_05120.
  Phenylacetic acid <=> Phenylacetaldehyde. Phenylacetaldehyde + NAD+ + H2O <=> Phenylacetic acid + NADH + H+ (R02536, EC 1.2.1.39). Catalysed by phenylacetaldehyde dehydrogenase: PQ457_16595, PQ457_16625, PQ457_19745.
  Benzene-1,2,4-triol <=> 2-Maleylacetate. Benzene-1,2,4-triol + Oxygen <=> 2-Maleylacetate (R03891, EC 1.13.11.37). Catalysed by hydroxyquinol 1,2-dioxygenase: PQ457_19755.
  Benzene-1,2,4-triol <=> 3-Hydroxy-cis,cis-muconate. Benzene-1,2,4-triol + Oxygen <=> 3-Hydroxy-cis,cis-muconate (R04061, EC 1.13.11.37). Catalysed by hydroxyquinol 1,2-dioxygenase: PQ457_19755.
  2,5-Dihydroxybenzoate <=> Maleylpyruvate. 2,5-Dihydroxybenzoate + Oxygen <=> Maleylpyruvate (R02656, EC 1.13.11.4). Catalysed by gentisate 1,2-dioxygenase: gtdA (PQ457_09920), PQ457_17970, PQ457_20935.
  3-Fumarylpyruvate <=> Fumarate + Pyruvate. 3-Fumarylpyruvate + H2O <=> Fumarate + Pyruvate (R01085, EC 3.7.1.20). Catalysed by fumarylpyruvate hydrolase: PQ457_09915.
  L-Phenylalanine <=> 2-Phenylacetamide. L-Phenylalanine + Oxygen <=> 2-Phenylacetamide + CO2 (R00698, EC 1.11.1.21). Catalysed by catalase-peroxidase: katG (PQ457_02785).
  L-Phenylalanine <=> L-Tyrosine. Tetrahydrobiopterin + L-Phenylalanine + Oxygen <=> Dihydrobiopterin + L-Tyrosine + H2O (R01795, EC 1.14.16.1). Catalysed by phenylalanine-4-hydroxylase: phhA (PQ457_20090).
  (S)-4-Hydroxymandelate <=> 4-Hydroxyphenylglyoxylate. (S)-4-Hydroxymandelate + Oxygen <=> 4-Hydroxyphenylglyoxylate + Hydrogen peroxide (R06633, EC 1.1.3.46). Catalysed by 4-hydroxymandelate oxidase: PQ457_03080.
  4-Hydroxyphenylacetaldehyde <=> 4-Hydroxyphenylacetate. 4-Hydroxyphenylacetaldehyde + NAD+ + H2O <=> 4-Hydroxyphenylacetate + NADH + H+ (R02695, EC 1.2.1.39). Catalysed by phenylacetaldehyde dehydrogenase: PQ457_16595, PQ457_16625, PQ457_19745.
  Mandelonitrile <=> Prunasin. Prunasin + H2O <=> Mandelonitrile + D-Glucose (R02558, EC 3.2.1.21). Catalysed by beta-glucosidase: PQ457_01995, PQ457_15025, PQ457_16905, PQ457_17405, PQ457_21575; beta-glucosidase: PQ457_12760, PQ457_12905.
  Prunasin <=> Amygdalin. Prunasin + D-Glucose <=> Amygdalin + H2O (R02985, EC 3.2.1.21). Catalysed by beta-glucosidase: PQ457_01995, PQ457_15025, PQ457_16905, PQ457_17405, PQ457_21575; beta-glucosidase: PQ457_12760, PQ457_12905.
  Quercetin <=> Isoquercitrin. Isoquercitrin + H2O <=> Quercetin + beta-D-Glucose (R13065, EC 3.2.1.21). Catalysed by beta-glucosidase: PQ457_01995, PQ457_15025, PQ457_16905, PQ457_17405, PQ457_21575; beta-glucosidase: PQ457_12760, PQ457_12905.
  Feruloyl-CoA <=> 4-Hydroxy-3-methoxyphenyl-beta-hydroxypropanoyl-CoA. Feruloyl-CoA + H2O <=> 4-Hydroxy-3-methoxyphenyl-beta-hydroxypropanoyl-CoA (R05772, EC 4.1.2.61). Catalysed by feruloyl-CoA hydratase/lyase: PQ457_04095.
  4-Hydroxy-3-methoxyphenyl-beta-hydroxypropanoyl-CoA <=> 4-Hydroxy-3-methoxy-benzaldehyde. 4-Hydroxy-3-methoxyphenyl-beta-hydroxypropanoyl-CoA <=> 4-Hydroxy-3-methoxy-benzaldehyde + Acetyl-CoA (R05773, EC 4.1.2.61). Catalysed by feruloyl-CoA hydratase/lyase: PQ457_04095.
  4-Coumaryl alcohol <=> p-Hydroxyphenyl lignin (R04007, EC 1.11.1.21). Catalysed by catalase-peroxidase: katG.
  Coniferyl alcohol <=> Guaiacyl lignin (R02596, EC 1.11.1.21). Catalysed by catalase-peroxidase: katG.
  Sinapyl alcohol <=> Syringyl lignin (R03919, EC 1.11.1.21). Catalysed by catalase-peroxidase: katG.
  Itaconate <=> Itaconyl-CoA. ATP + Itaconate + CoA <=> ADP + Orthophosphate + Itaconyl-CoA (R02404, EC 6.2.1.5). Catalysed by succinyl-CoA synthetase alpha subunit: sucD; succinyl-CoA synthetase beta subunit: sucC.
  2-Aminomuconate <=> gamma-Oxalocrotonate. 2-Aminomuconate + H2O <=> gamma-Oxalocrotonate + Ammonia (R03887, EC 3.5.99.5). Catalysed by 2-aminomuconate deaminase: PQ457_19215.
  GTP <=> GMP. GTP + H2O <=> GMP + Diphosphate (R00426, EC 3.6.1.9). Catalysed by nucleoside triphosphate diphosphatase: mazG.
  GTP <=> Guanosine 3'-diphosphate 5'-triphosphate. ATP + GTP <=> AMP + Guanosine 3'-diphosphate 5'-triphosphate (R00429, EC 2.7.6.5). Catalysed by GTP diphosphokinase / guanosine-3',5'-bis(diphosphate) 3'-diphosphatase: PQ457_03340.
  Guanosine 3'-diphosphate 5'-triphosphate <=> Guanosine 3',5'-bis(diphosphate). Guanosine 3'-diphosphate 5'-triphosphate + H2O <=> Guanosine 3',5'-bis(diphosphate) + Orthophosphate (R03409, EC 3.6.1.11, 3.6.1.40). Catalysed by exopolyphosphatase / guanosine-5'-triphosphate,3'-diphosphate pyrophosphatase: PQ457_00495.
  Guanosine 3',5'-bis(diphosphate) <=> GDP. Guanosine 3',5'-bis(diphosphate) + H2O <=> GDP + Diphosphate (R00336, EC 3.1.7.2). Catalysed by GTP diphosphokinase / guanosine-3',5'-bis(diphosphate) 3'-diphosphatase: PQ457_03340.
  GDP <=> GTP. GTP + Pyruvate <=> GDP + Phosphoenolpyruvate (R00430, EC 2.7.1.40). Catalysed by pyruvate kinase: pyk.
  Xanthosine 5'-phosphate <=> Xanthosine. Xanthosine 5'-phosphate + H2O <=> Xanthosine + Orthophosphate (R02719, EC 3.1.3.5). Catalysed by 5'/3'-nucleotidase: surE.
  dGTP <=> dGMP. dGTP + H2O <=> dGMP + Diphosphate (R01855, EC 3.6.1.-). Catalysed by XTP/dITP diphosphohydrolase: rdgB (PQ457_05690), PQ457_18660.
  dGTP <=> Deoxyguanosine. dGTP + H2O <=> Deoxyguanosine + Triphosphate (R01856, EC 3.1.5.1). Catalysed by dGTPase: PQ457_00300, PQ457_07265.
  Deoxyguanosine <=> dGMP. dGMP + H2O <=> Deoxyguanosine + Orthophosphate (R01968, EC 3.1.3.5). Catalysed by 5'/3'-nucleotidase: surE.
  Dihydrofolate <=> Folate. Dihydrofolate + NAD+ <=> Folate + NADH + H+ (R02235, EC 1.5.1.3). Catalysed by dihydrofolate reductase: PQ457_15950.
  Folate <=> Tetrahydrofolate. Tetrahydrofolate + 2 NAD+ <=> Folate + 2 NADH + 2 H+ (R00937, EC 1.5.1.3). Catalysed by dihydrofolate reductase: PQ457_15950.
  Tetrahydrofolate <=> 10-Formyltetrahydrofolate. 10-Formyltetrahydrofolate + H2O <=> Formate + Tetrahydrofolate (R00944, EC 3.5.1.10). Catalysed by formyltetrahydrofolate deformylase: purU (PQ457_10970).
  Tetrahydrofolate <=> 10-Formyltetrahydrofolate. L-Methionyl-tRNA + 10-Formyltetrahydrofolate <=> Tetrahydrofolate + N-Formylmethionyl-tRNA (R03940, EC 2.1.2.9). Catalysed by methionyl-tRNA formyltransferase: fmt (PQ457_07100).
  Tetrahydrofolate <=> 5,10-Methenyltetrahydrofolate. 5'-Phosphoribosylglycinamide + 5,10-Methenyltetrahydrofolate + H2O <=> 5'-Phosphoribosyl-N-formylglycinamide + Tetrahydrofolate (R04326, EC 2.1.2.2). Catalysed by phosphoribosylglycinamide formyltransferase 1: purN.
  Folate <=> Tetrahydrofolate. Tetrahydrofolate + 2 NADP+ <=> Folate + 2 NADPH + 2 H+ (R00940, EC 1.5.1.3). Catalysed by dihydrofolate reductase: PQ457_15950.
  Dihydrofolate <=> Folate. Dihydrofolate + NADP+ <=> Folate + NADPH + H+ (R02236, EC 1.5.1.3). Catalysed by dihydrofolate reductase: PQ457_15950.
  Thiosulfate <=> Sulfite. Thiosulfate + Cyanide ion <=> Sulfite + Thiocyanate (R01931, EC 2.8.1.1). Catalysed by thiosulfate/3-mercaptopyruvate sulfurtransferase: sseA.
  AMP <=> Adenine. AMP + H2O <=> Adenine + D-Ribose 5-phosphate (R00182, EC 3.2.2.4). Catalysed by AMP nucleosidase: PQ457_11455.
  Adenosine <=> Adenine. Adenosine + Orthophosphate <=> Adenine + alpha-D-Ribose 1-phosphate (R01561, EC 2.4.2.1). Catalysed by purine-nucleoside/S-methyl-5'-thioadenosine phosphorylase / adenosine deaminase: pgeF.
  AMP <=> Adenine. AMP + Diphosphate <=> Adenine + 5-Phospho-alpha-D-ribose 1-diphosphate (R00190, EC 2.4.2.7). Catalysed by adenine phosphoribosyltransferase: PQ457_01065.
  ATP <=> AMP. ATP + H2O <=> AMP + Diphosphate (R00087, EC 3.6.1.9). Catalysed by nucleoside triphosphate diphosphatase: mazG.
  dATP <=> dADP. dATP + Pyruvate <=> dADP + Phosphoenolpyruvate (R01138, EC 2.7.1.40). Catalysed by pyruvate kinase: pyk.
  dADP <=> dAMP. ATP + dAMP <=> ADP + dADP (R01547, EC 2.7.4.3). Catalysed by adenylate kinase: PQ457_11480.
  dAMP <=> Deoxyadenosine. dAMP + H2O <=> Deoxyadenosine + Orthophosphate (R02088, EC 3.1.3.5). Catalysed by 5'/3'-nucleotidase: surE.
  Methanesulfonic acid <=> Sulfite. Methanesulfonic acid + Reduced FMN + Oxygen <=> FMN + Sulfite + H2O + Formaldehyde (R10206, EC 1.14.14.34, 1.14.14.5). Catalysed by FMN reductase: PQ457_18050; alkanesulfonate monooxygenase: PQ457_16855, PQ457_16865.
  L-Methionine <=> L-Methionine S-oxide. L-Methionine + Thioredoxin disulfide + H2O <=> L-Methionine S-oxide + Thioredoxin (R02025, EC 1.8.4.14). Catalysed by L-methionine (R)-S-oxide reductase: PQ457_00065.
  Cob(I)yrinate a,c diamide <=> Adenosyl cobyrinate a,c diamide. Cob(I)yrinate a,c diamide + ATP <=> Adenosyl cobyrinate a,c diamide + Triphosphate (R05220, EC 2.5.1.17). Catalysed by cob(I)alamin adenosyltransferase: PQ457_01565; cob(I)alamin adenosyltransferase: cobO.
  1-(5'-Phosphoribosyl)-5-amino-4-imidazolecarboxamide <=> 5-Amino-4-imidazolecarboxyamide. 1-(5'-Phosphoribosyl)-5-amino-4-imidazolecarboxamide + Diphosphate <=> 5-Amino-4-imidazolecarboxyamide + 5-Phospho-alpha-D-ribose 1-diphosphate (R04378, EC 2.4.2.7). Catalysed by adenine phosphoribosyltransferase: PQ457_01065.
  Hypoxanthine <=> Adenine. Adenine + H2O <=> Hypoxanthine + Ammonia (R01244, EC 3.5.4.2). Catalysed by adenine deaminase: PQ457_14140.
  Dimethylallyl diphosphate <=> tRNA containing 6-isopentenyladenosine. Dimethylallyl diphosphate + tRNA adenine <=> Diphosphate + tRNA containing 6-isopentenyladenosine (R01122, EC 2.5.1.75). Catalysed by tRNA dimethylallyltransferase: miaA (PQ457_05295).
  3-Methyl-2-oxobutanoic acid <=> [Dihydrolipoyllysine-residue (2-methylpropanoyl)transferase] S-(2-methylpropanoyl)dihydrolipoyllysine. 3-Methyl-2-oxobutanoic acid + Enzyme N6-(lipoyl)lysine <=> [Dihydrolipoyllysine-residue (2-methylpropanoyl)transferase] S-(2-methylpropanoyl)dihydrolipoyllysine + CO2 (R01701, EC 1.2.4.4). Catalysed by 2-oxoisovalerate dehydrogenase E1 component subunit alpha: PQ457_21035; 2-oxoisovalerate dehydrogenase E1 component subunit beta: PQ457_21030.
  2-Oxobutanoate <=> 2-(alpha-Hydroxypropyl)thiamine diphosphate. 2-Oxobutanoate + Thiamin diphosphate <=> 2-(alpha-Hydroxypropyl)thiamine diphosphate + CO2 (R10996, EC 1.2.4.4). Catalysed by 2-oxoisovalerate dehydrogenase E1 component subunit alpha: PQ457_21035; 2-oxoisovalerate dehydrogenase E1 component subunit beta: PQ457_21030.
  2-(alpha-Hydroxypropyl)thiamine diphosphate <=> Enzyme N6-(S-propyldihydrolipoyl)lysine. 2-(alpha-Hydroxypropyl)thiamine diphosphate + Enzyme N6-(lipoyl)lysine <=> Enzyme N6-(S-propyldihydrolipoyl)lysine + Thiamin diphosphate (R10997, EC 1.2.4.4). Catalysed by 2-oxoisovalerate dehydrogenase E1 component subunit alpha: PQ457_21035; 2-oxoisovalerate dehydrogenase E1 component subunit beta: PQ457_21030.
  (S)-3-Methyl-2-oxopentanoic acid <=> [Dihydrolipoyllysine-residue (2-methylpropanoyl)transferase] S-(2-methylbutanoyl)dihydrolipoyllysine. (S)-3-Methyl-2-oxopentanoic acid + Enzyme N6-(lipoyl)lysine <=> [Dihydrolipoyllysine-residue (2-methylpropanoyl)transferase] S-(2-methylbutanoyl)dihydrolipoyllysine + CO2 (R04225, EC 1.2.4.4). Catalysed by 2-oxoisovalerate dehydrogenase E1 component subunit alpha: PQ457_21035; 2-oxoisovalerate dehydrogenase E1 component subunit beta: PQ457_21030.
  (S)-2-Methylbutanoyl-CoA <=> [Dihydrolipoyllysine-residue (2-methylpropanoyl)transferase] S-(2-methylbutanoyl)dihydrolipoyllysine. (S)-2-Methylbutanoyl-CoA + Enzyme N6-(dihydrolipoyl)lysine <=> CoA + [Dihydrolipoyllysine-residue (2-methylpropanoyl)transferase] S-(2-methylbutanoyl)dihydrolipoyllysine (R03174, EC 2.3.1.168). Catalysed by 2-oxoisovalerate dehydrogenase E2 component (dihydrolipoyl transacylase): PQ457_21025.
  alpha-D-Glucose <=> D-Fructose (R00878, EC 5.3.1.5). Catalysed by xylose isomerase: xylA (PQ457_17440).
  D-Fructose <=> D-Fructose 6-phosphate. ATP + D-Fructose <=> ADP + D-Fructose 6-phosphate (R00760, EC 2.7.1.4). Catalysed by fructokinase: PQ457_09585, PQ457_17715.
  D-Fructose 1-phosphate <=> Glycerone phosphate. D-Fructose 1-phosphate <=> Glycerone phosphate + D-Glyceraldehyde (R02568, EC 4.1.2.13). Catalysed by fructose-bisphosphate aldolase, class I: PQ457_06065.
  D-Fructose 1-phosphate <=> D-Fructose 1,6-bisphosphate. ATP + D-Fructose 1-phosphate <=> ADP + D-Fructose 1,6-bisphosphate (R13203, EC 2.7.1.56). Catalysed by 1-phosphofructokinase: pfkB (PQ457_20005).
  D-Mannose <=> D-Mannose 6-phosphate. Protein N(pi)-phospho-L-histidine + D-Mannose <=> Protein histidine + D-Mannose 6-phosphate (R02630, EC 2.7.1.191). Catalysed by mannose PTS system EIIA component: PQ457_07130.
  D-Fructose <=> D-Fructose 1-phosphate. Protein N(pi)-phospho-L-histidine + D-Fructose <=> Protein histidine + D-Fructose 1-phosphate (R03232, EC 2.7.1.202). Catalysed by fructose PTS system EIIBC or EIIC component: PQ457_20000.
  alpha-D-Glucose <=> beta-D-Glucose (R01602, EC 5.1.3.3). Catalysed by aldose 1-epimerase: PQ457_02020, PQ457_09550, PQ457_09800, PQ457_17415.
  CTP <=> CMP. CTP + H2O <=> CMP + Diphosphate (R00515, EC 3.6.1.9). Catalysed by nucleoside triphosphate diphosphatase: mazG.
  CMP <=> Cytidine. CMP + H2O <=> Cytidine + Orthophosphate (R00511, EC 3.1.3.5). Catalysed by 5'/3'-nucleotidase: surE.
  Cytidine <=> Uridine. Cytidine + H2O <=> Uridine + Ammonia (R01878, EC 3.5.4.5). Catalysed by cytidine deaminase: PQ457_12530.
  CDP <=> CMP. ATP + CMP <=> ADP + CDP (R00512, EC 2.7.4.25). Catalysed by CMP/dCMP kinase: PQ457_10610.
  dCTP <=> dUTP. dCTP + H2O <=> dUTP + Ammonia (R02325, EC 3.5.4.13). Catalysed by dCTP deaminase: dcd (PQ457_15630).
  dUDP <=> dUMP. ATP + dUMP <=> ADP + dUDP (R02098, EC 2.7.4.9). Catalysed by dTMP kinase: tmk.
  L-Serine <=> Dehydroalanine. L-Serine <=> Dehydroalanine + H2O (R00590, EC 4.3.1.17). Catalysed by L-serine dehydratase: PQ457_03140.
  L-Serine <=> 5,10-Methylenetetrahydromethanopterin. L-Serine + 5,6,7,8-Tetrahydromethanopterin <=> 5,10-Methylenetetrahydromethanopterin + Glycine + H2O (R09099, EC 2.1.2.1). Catalysed by glycine hydroxymethyltransferase: PQ457_05380.
  N-Acetyl-D-glucosamine <=> N-Acetyl-alpha-D-glucosamine 1-phosphate. N-Acetyl-D-glucosamine + ATP <=> N-Acetyl-alpha-D-glucosamine 1-phosphate + ADP (R08968, EC 2.7.1.162, 2.7.1.-). Catalysed by N-acetylmuramate 1-kinase: PQ457_12065.
  Chitobiose <=> N-Acetyl-D-glucosamine. Chitobiose + H2O <=> 2 N-Acetyl-D-glucosamine (R00022, EC 3.2.1.52). Catalysed by beta-N-acetylhexosaminidase: nagZ (PQ457_02680).
  Uroporphyrinogen I <=> Coproporphyrinogen I. Uroporphyrinogen I <=> Coproporphyrinogen I + 4 CO2 (R04972, EC 4.1.1.37). Catalysed by uroporphyrinogen decarboxylase: hemE.
  Heme <=> Heme O. Heme + H2O + trans,trans-Farnesyl diphosphate <=> Heme O + Diphosphate (R07411, EC 2.5.1.141). Catalysed by heme o synthase: PQ457_02135.
  Heme O <=> Heme A. Heme O + H2O + 2 Acceptor <=> Heme A + 2 Reduced acceptor (R07412, EC 1.17.99.9). Catalysed by heme a synthase: PQ457_15395.
  alpha-D-Ribose 1-phosphate <=> D-Ribose 5-phosphate (R01057, EC 5.4.2.2). Catalysed by phosphoglucomutase: PQ457_03375.
  UMP <=> UTP. UTP + H2O <=> UMP + Diphosphate (R00662, EC 3.6.1.9). Catalysed by nucleoside triphosphate diphosphatase: mazG.
  UMP <=> Uridine. UMP + H2O <=> Uridine + Orthophosphate (R00963, EC 3.1.3.5). Catalysed by 5'/3'-nucleotidase: surE.
  Thiamin diphosphate <=> Thiamin triphosphate. Thiamin diphosphate + ADP <=> Thiamin triphosphate + AMP (R11319, EC 2.7.4.3). Catalysed by adenylate kinase: PQ457_11480.
  Inositol 1-phosphate <=> myo-Inositol. Inositol 1-phosphate + H2O <=> myo-Inositol + Orthophosphate (R01185, EC 3.1.3.25). Catalysed by myo-inositol-1(or 4)-monophosphatase: PQ457_06090.
  2,4,6/3,5-Pentahydroxycyclohexanone <=> 3D-3,5/4-Trihydroxycyclohexane-1,2-dione. 2,4,6/3,5-Pentahydroxycyclohexanone <=> 3D-3,5/4-Trihydroxycyclohexane-1,2-dione + H2O (R02782, EC 4.2.1.44). Catalysed by inosose dehydratase: PQ457_17350.
  4-Hydroxybenzaldehyde <=> 4-Cresol. 4-Cresol + 4 Oxidized azurin + H2O <=> 4-Hydroxybenzaldehyde + 4 Reduced azurin + 4 H+ (R02675, EC 1.17.9.1). Catalysed by 4-cresol dehydrogenase (hydroxylating) flavoprotein subunit: PQ457_02810, PQ457_16355, PQ457_17925, PQ457_20745.
  3,4-Dihydroxybenzoate <=> 4-Carboxy-2-hydroxymuconate semialdehyde. 3,4-Dihydroxybenzoate + Oxygen <=> 4-Carboxy-2-hydroxymuconate semialdehyde (R01632, EC 1.13.11.8). Catalysed by protocatechuate 4,5-dioxygenase, alpha chain: PQ457_02265, ligA (PQ457_10895); protocatechuate 4,5-dioxygenase, beta chain: PQ457_02270, PQ457_10890.
  4-Hydroxybenzoate <=> 3,4-Dihydroxybenzoate. 4-Hydroxybenzoate + Oxygen + NADPH + H+ <=> 3,4-Dihydroxybenzoate + NADP+ + H2O (R01298, EC 1.14.13.2). Catalysed by p-hydroxybenzoate 3-monooxygenase: pobA (PQ457_04110).
  2-Polyprenyl-6-methoxy-1,4-benzoquinone <=> 2-Polyprenyl-3-methyl-6-methoxy-1,4-benzoquinone. 2-Polyprenyl-6-methoxy-1,4-benzoquinone + S-Adenosyl-L-methionine <=> 2-Polyprenyl-3-methyl-6-methoxy-1,4-benzoquinone + S-Adenosyl-L-homocysteine (R08774). Catalysed by demethylmenaquinone methyltransferase / 2-methoxy-6-polyprenyl-1,4-benzoquinol methylase: PQ457_02525.
  2-Polyprenyl-3-methyl-6-methoxy-1,4-benzoquinone <=> 2-Polyprenyl-3-methyl-5-hydroxy-6-methoxy-1,4-benzoquinone. 2-Polyprenyl-3-methyl-6-methoxy-1,4-benzoquinone + Reduced acceptor + Oxygen <=> 2-Polyprenyl-3-methyl-5-hydroxy-6-methoxy-1,4-benzoquinone + Acceptor + H2O (R08775, EC 1.14.13.-). Catalysed by 3-demethoxyubiquinol 3-hydroxylase: PQ457_16045.
  Links Ubiquinol and Ubiquinone. 2 Ubiquinol + Oxygen + 4 H+ <=> 2 Ubiquinone + 2 H2O + 4 H+ (R11325, EC 7.1.1.7). Catalysed by cytochrome bd ubiquinol oxidase subunit I: PQ457_18275; cytochrome bd ubiquinol oxidase subunit II: cydB (PQ457_18270).
  Links Ubiquinol and Ubiquinone. 2 Ubiquinol + Oxygen + 8 H+ <=> 2 Ubiquinone + 2 H2O + 8 H+ (R11335, EC 7.1.1.3). Catalysed by cytochrome o ubiquinol oxidase subunit II: cyoA (PQ457_05210); cytochrome o ubiquinol oxidase subunit I: cyoB (PQ457_05205).
  Carboxynorspermidine <=> Norspermidine. Carboxynorspermidine <=> Norspermidine + CO2 (R09082, EC 4.1.1.96). Catalysed by carboxynorspermidine decarboxylase: PQ457_08675.
  meso-2,6-Diaminoheptanedioate <=> UDP-N-acetylmuramoyl-L-alanyl-gamma-D-glutamyl-meso-2,6-diaminopimelate. ATP + UDP-N-acetylmuramoyl-L-alanyl-D-glutamate + meso-2,6-Diaminoheptanedioate <=> ADP + Orthophosphate + UDP-N-acetylmuramoyl-L-alanyl-gamma-D-glutamyl-meso-2,6-diaminopimelate (R02788, EC 6.3.2.13). Catalysed by UDP-N-acetylmuramoyl-L-alanyl-D-glutamate--2,6-diaminopimelate ligase: PQ457_03505.
  UDP-N-acetylmuramoyl-L-alanyl-gamma-D-glutamyl-meso-2,6-diaminopimelate <=> UDP-N-acetylmuramoyl-L-alanyl-D-glutamyl-6-carboxy-L-lysyl-D-alanyl-D-alanine. ATP + UDP-N-acetylmuramoyl-L-alanyl-gamma-D-glutamyl-meso-2,6-diaminopimelate + D-Alanyl-D-alanine <=> ADP + Orthophosphate + UDP-N-acetylmuramoyl-L-alanyl-D-glutamyl-6-carboxy-L-lysyl-D-alanyl-D-alanine (R04617, EC 6.3.2.10). Catalysed by UDP-N-acetylmuramoyl-tripeptide--D-alanyl-D-alanine ligase: PQ457_03510.
  UDP-N-acetylmuramoyl-L-alanyl-D-glutamyl-6-carboxy-L-lysyl-D-alanyl-D-alanine <=> Undecaprenyl-diphospho-N-acetylmuramoyl-L-alanyl-D-glutamyl-meso-2,6-diaminopimeloyl-D-alanyl-D-alanine. UDP-N-acetylmuramoyl-L-alanyl-D-glutamyl-6-carboxy-L-lysyl-D-alanyl-D-alanine + di-trans,poly-cis-Undecaprenyl phosphate <=> UMP + Undecaprenyl-diphospho-N-acetylmuramoyl-L-alanyl-D-glutamyl-meso-2,6-diaminopimeloyl-D-alanyl-D-alanine (R05630, EC 2.7.8.13). Catalysed by phospho-N-acetylmuramoyl-pentapeptide-transferase: mraY (PQ457_03515).
  Undecaprenyl-diphospho-N-acetylmuramoyl-L-alanyl-D-glutamyl-meso-2,6-diaminopimeloyl-D-alanyl-D-alanine <=> Undecaprenyl-diphospho-N-acetylmuramoyl-(N-acetylglucosamine)-L-alanyl-D-glutamyl-meso-2,6-diaminopimeloyl-D-alanyl-D-alanine. Undecaprenyl-diphospho-N-acetylmuramoyl-L-alanyl-D-glutamyl-meso-2,6-diaminopimeloyl-D-alanyl-D-alanine + UDP-N-acetyl-alpha-D-glucosamine <=> Undecaprenyl-diphospho-N-acetylmuramoyl-(N-acetylglucosamine)-L-alanyl-D-glutamyl-meso-2,6-diaminopimeloyl-D-alanyl-D-alanine + UDP (R05032, EC 2.4.1.227). Catalysed by UDP-N-acetylglucosamine--N-acetylmuramyl-(pentapeptide) pyrophosphoryl-undecaprenol N-acetylglucosamine transferase: murG (PQ457_03530).
  UDP-glucose <=> D-Glucose 1-phosphate. UDP-glucose + H2O <=> UMP + D-Glucose 1-phosphate (R00287, EC 3.6.1.9). Catalysed by nucleoside triphosphate diphosphatase: mazG.
  Sucrose <=> D-Glucose + D-Fructose. Sucrose + H2O <=> D-Fructose + D-Glucose (R00801, EC 3.2.1.20). Catalysed by alpha-glucosidase: PQ457_03060, PQ457_03065, PQ457_03350, PQ457_20380, PQ457_21405.
  UDP-glucose <=> alpha,alpha'-Trehalose 6-phosphate. UDP-glucose + alpha-D-Glucose 6-phosphate <=> UDP + alpha,alpha'-Trehalose 6-phosphate (R02737, EC 2.4.1.15). Catalysed by trehalose 6-phosphate synthase: PQ457_09435.
  alpha,alpha'-Trehalose 6-phosphate <=> alpha,alpha-Trehalose. alpha,alpha'-Trehalose 6-phosphate + H2O <=> alpha,alpha-Trehalose + Orthophosphate (R02778, EC 3.1.3.12). Catalysed by trehalose 6-phosphate phosphatase: otsB (PQ457_09425).
  UDP-glucose <=> Cellulose. UDP-glucose + Cellulose <=> UDP + Cellulose (R02889, EC 2.4.1.12). Catalysed by cellulose synthase (UDP-forming): bcsA (PQ457_14175).
  Cellobiose <=> D-Glucose. Cellobiose + H2O <=> 2 D-Glucose (R00306, EC 3.2.1.21). Catalysed by beta-glucosidase: PQ457_01995, PQ457_15025, PQ457_16905, PQ457_17405, PQ457_21575; beta-glucosidase: PQ457_12760, PQ457_12905.
  Cellodextrin <=> Cellobiose. Cellodextrin + (n-2) H2O <=> (n-2) D-Glucose + Cellobiose (R02887, EC 3.2.1.21). Catalysed by beta-glucosidase: PQ457_01995, PQ457_15025, PQ457_16905, PQ457_17405, PQ457_21575; beta-glucosidase: PQ457_12760, PQ457_12905.
  beta-D-Glucoside <=> D-Glucose. beta-D-Glucoside + H2O <=> D-Glucose + ROH (R03527, EC 3.2.1.21). Catalysed by beta-glucosidase: PQ457_01995, PQ457_15025, PQ457_16905, PQ457_17405, PQ457_21575; beta-glucosidase: PQ457_12760, PQ457_12905.
  D-Glucuronolactone <=> D-Glucarate. D-Glucuronolactone + NAD+ + 2 H2O <=> D-Glucarate + NADH + H+ (R02957, EC 1.2.1.3). Catalysed by aldehyde dehydrogenase (NAD+): PQ457_02280, PQ457_04840, PQ457_06255, PQ457_09360, PQ457_13870, PQ457_17145, PQ457_17905.
